cholinebiosynthesisI in an organism or community that the file does not name
Subsystem of PlantCoreMetabolism v1.3.0 (cropsinsilico/ODE_FBA_Photosynthesis2021), a genome-scale metabolic model of an organism or community that the file does not name. It holds 4 reactions and 18 genes.

1. RXN-5642:NIL, EC 2.1.1.103
   0.88 CPD-406 + S-ADENOSYLMETHIONINE + 0.12 CPD-406 -> 0.88 CPD-5441 + 0.12 CPD-5441 + ADENOSYL-HOMO-CYS  (cytoplasm)
   Genes: Glyma.07G102700 or Glyma.05G246500

2. RXN-5643:NIL, EC 2.1.1.103
   0.12 CPD-5441 + 0.88 CPD-5441 + S-ADENOSYLMETHIONINE -> 0.94 PHOSPHORYL-CHOLINE + 0.06 PHOSPHORYL-CHOLINE + ADENOSYL-HOMO-CYS + 0.06 H+  (cytoplasm)
   Genes: Glyma.07G102700 or Glyma.08G048600 or Glyma.05G246500

3. RXN-5641:NIL, EC 4.1.1.-
   H+ + L-Serine -> ETHANOL-AMINE + CARBON-DIOXIDE  (cytoplasm)
   Genes: Glyma.03G071300 or Glyma.08G181700 or Glyma.08G076400 or Glyma.15G050600 or Glyma.10G226100 or Glyma.10G227600 or Glyma.20G166000 or Glyma.18G290500 or Glyma.10G226200

4. ETHANOLAMINE-KINASE-RXN:Ethanolamine kinase, EC 2.7.1.82
   0.65 ATP + ETHANOL-AMINE + 0.35 aATP -> 0.87 PHOSPHORYL-ETHANOLAMINE + 0.13 PHOSPHORYL-ETHANOLAMINE + 0.5 aADP + 0.5 ADP + 0.72 H+  (cytoplasm)
   Genes: Glyma.04G148300 or Glyma.01G112000 or Glyma.10G221200 or Glyma.20G170300 or Glyma.04G132000 or Glyma.02G078500